682148.3 (emmamglass/bacterialvaginosis_interactions): Propanoate metabolism
Organism: Gardnerella vaginalis 5-1
4 reactions and 4 genes.
The model file names no subsystems; reactions are grouped by the subsystem or pathway that their identifiers have in BiGG, VMH, KEGG or MetaCyc, so a group may be only a fragment of its pathway.
Identifiers like gva:HMPREF0424_0623 are KEGG genes, often of other species, which seem to stand in for this genome's matching genes.

- Propionate + ATP ⇌ Propionyl phosphate + ADP in the cytosol. ATP:propanoate phosphotransferase (EC 2.7.2.1, 2.7.2.15), encoded by gva:HMPREF0424_0623.
- Phosphate + Propionyl-CoA ⇌ CoA + Propionyl phosphate in the cytosol. PTAALT-RXN (EC 2.3.1.-, 2.3.1.222, 2.3.1.8), encoded by gva:HMPREF0424_0624.
- 2-Hydroxybutyrate + NAD ⇌ 2-Oxobutyrate + NADH + H+ in the cytosol. 2-Hydroxybutyrate:NAD+ oxidoreductase (EC 1.1.1.27), encoded by gva:HMPREF0424_0663.
- CoA + 2-Oxobutyrate ⇌ Formate + Propionyl-CoA in the cytosol. 2-Oxobutanoate formate lyase (EC 2.3.1.-, 2.3.1.54), encoded by gva:HMPREF0424_0886.